E. coli iJR904 (bioasp/meneco-pp): Membrane Lipid Metabolism
Organism: an organism or community that the file does not name
36 reactions.
The model file names no subsystems; reactions are grouped by the subsystem or pathway that their identifiers have in BiGG, VMH, KEGG or MetaCyc, so a group may be only a fragment of its pathway.

1. Acetyl-CoA acyltransferase (hexadecanoyl-CoA), (r) (ACACT8r)
   3oodcoa + CoA <=> Palmitoyl-CoA (n-C16:0CoA) + Acetyl-CoA  (cytosol)

2. Acetyl-CoA C-acetyltransferase (ACACT1r), EC 2.3.1.9
   2 Acetyl-CoA <=> CoA + Acetoacetyl-CoA  (cytosol)

3. 3-hydroxyacyl-CoA dehydrogenase (acetoacetyl-CoA) (HACD1), EC 1.1.1.35
   Acetoacetyl-CoA + H+ + NADH <=> NAD+ + (S)-3-Hydroxybutanoyl-CoA  (cytosol)

4. 3-hydroxyacyl-CoA dehydratase (3-hydroxybutanoyl-CoA) (ECOAH1), EC 4.2.1.150, 4.2.1.17, 4.2.1.55
   (S)-3-Hydroxybutanoyl-CoA <=> H2O + Crotonoyl-CoA  (cytosol)

5. Acyl-CoA dehydrogenase (butanoyl-CoA) (ACOAD1f), EC 1.3.3.6, 1.3.8.1, 1.3.8.7
   Butanoyl-CoA + FAD <=> FADH2 + Crotonoyl-CoA  (cytosol)

6. Acetyl-CoA C-acyltransferase (butanoyl-CoA) (r) (ACACT2r), EC 2.3.1.16, 2.3.1.9
   Acetyl-CoA + Butanoyl-CoA <=> CoA + 3-Oxohexanoyl-CoA  (cytosol)

7. Acetyl-CoA C-acyltransferase (hexanoyl-CoA) (r) (ACACT3r), EC 2.3.1.9
   Acetyl-CoA + Hexanoyl-CoA (n-C6:0CoA) <=> 3-Oxooctanoyl-CoA + CoA  (cytosol)

8. 3-hydroxyacyl-CoA dehydrogenase (3-oxooctanoyl-CoA) (HACD3), EC 1.1.1.211, 1.1.1.35
   3-Oxooctanoyl-CoA + H+ + NADH <=> NAD+ + (S)-3-Hydroxyoctanoyl-CoA  (cytosol)

9. 3-hydroxyacyl-CoA dehydratase (3-hydroxyoctanoyl-CoA) (ECOAH3), EC 4.2.1.17, 4.2.1.74
   (S)-3-Hydroxyoctanoyl-CoA <=> Trans-Oct-2-enoyl-CoA + H2O  (cytosol)

10. Acyl-CoA dehydrogenase (octanoyl-CoA) (ACOAD3f), EC 1.3.3.6, 1.3.8.7, 1.3.8.8
   FAD + Octanoyl-CoA (n-C8:0CoA) <=> Trans-Oct-2-enoyl-CoA + FADH2  (cytosol)

11. Acetyl-CoA C-acyltransferase (octanoyl-CoA) (r) (ACACT4r), EC 2.3.1.16, 2.3.1.9
   Acetyl-CoA + Octanoyl-CoA (n-C8:0CoA) <=> 3-Oxodecanoyl-CoA + CoA  (cytosol)

12. 3-hydroxyacyl-CoA dehydrogenase (3-oxodecanoyl-CoA) (HACD4), EC 1.1.1.211, 1.1.1.35
   3-Oxodecanoyl-CoA + H+ + NADH <=> NAD+ + (S)-3-Hydroxydecanoyl-CoA  (cytosol)

13. Acetyl-CoA C-acyltransferase (decanoyl-CoA) (r) (ACACT5r), EC 2.3.1.9
   Acetyl-CoA + Decanoyl-CoA (n-C10:0CoA) <=> 3-Oxododecanoyl-CoA + CoA  (cytosol)

14. 3-hydroxyacyl-CoA dehydrogenase (3-oxododecanoyl-CoA) (HACD5), EC 1.1.1.211, 1.1.1.35
   3-Oxododecanoyl-CoA + H+ + NADH <=> NAD+ + (S)-3-Hydroxydodecanoyl-CoA  (cytosol)

15. 3-hydroxyacyl-CoA dehydratase (3-hydroxydodecanoyl-CoA) (ECOAH5), EC 4.2.1.17, 4.2.1.74
   (S)-3-Hydroxydodecanoyl-CoA <=> H2O + Trans-Dodec-2-enoyl-CoA  (cytosol)

16. Acyl-CoA dehydrogenase (dodecanoyl-CoA) (ACOAD5f), EC 1.3.3.6, 1.3.8.7, 1.3.8.8
   Dodecanoyl-CoA (n-C12:0CoA) + FAD <=> FADH2 + Trans-Dodec-2-enoyl-CoA  (cytosol)

17. Acetyl-CoA C-acyltransferase (dodecanoyl-CoA) (r) (ACACT6r), EC 2.3.1.16, 2.3.1.9
   Acetyl-CoA + Dodecanoyl-CoA (n-C12:0CoA) <=> 3-Oxotetradecanoyl-CoA + CoA  (cytosol)

18. 3-hydroxyacyl-CoA dehydrogenase (3-oxotetradecanoyl-CoA) (HACD6), EC 1.1.1.211, 1.1.1.35
   3-Oxotetradecanoyl-CoA + H+ + NADH <=> NAD+ + (S)-3-Hydroxytetradecanoyl-CoA  (cytosol)

19. 3-hydroxyacyl-CoA dehydratase (3-hydroxytetradecanoyl-CoA) (ECOAH6), EC 4.2.1.17, 4.2.1.74
   (S)-3-Hydroxytetradecanoyl-CoA <=> H2O + Trans-Tetradec-2-enoyl-CoA  (cytosol)

20. 3-cis-2-trans-enoyl-CoA isomerase (CTECOAI6), EC 5.3.3.8
   Tetradecenoyl-CoA (n-C14:1CoA) <=> Trans-Tetradec-2-enoyl-CoA  (cytosol)

21. Acetyl-CoA C-acyltransferase (tetradecanoyl-CoA) (r) (ACACT7r), EC 2.3.1.155, 2.3.1.16, 2.3.1.9
   Acetyl-CoA + Tetradecanoyl-CoA (n-C14:0CoA) <=> 3-Oxohexadecanoyl-CoA + CoA  (cytosol)

22. 3-hydroxyacyl-CoA dehydrogenase (3-oxohexadecanoyl-CoA) (HACD7), EC 1.1.1.211, 1.1.1.35
   3-Oxohexadecanoyl-CoA + H+ + NADH <=> (S)-3-Hydroxyhexadecanoyl-CoA + NAD+  (cytosol)

23. 3-hydroxyacyl-CoA dehydratase (3-hydroxyhexadecanoyl-CoA) (ECOAH7), EC 4.2.1.17, 4.2.1.74
   (S)-3-Hydroxyhexadecanoyl-CoA <=> Trans-Hexadec-2-enoyl-CoA + H2O  (cytosol)

24. Acyl-CoA dehydrogenase (hexadecanoyl-CoA) (ACOAD7f), EC 1.3.3.6, 1.3.8.7, 1.3.8.8
   FAD + Palmitoyl-CoA (n-C16:0CoA) <=> FADH2 + Trans-Hexadec-2-enoyl-CoA  (cytosol)

25. 3-cis-2-trans-enoyl-CoA isomerase (CTECOAI7), EC 5.3.3.8
   Hexadecenoyl-CoA (n-C16:1CoA) <=> Trans-Hexadec-2-enoyl-CoA  (cytosol)

26. Acetyl-CoA carboxylase (ACCOAC), EC 6.4.1.2
   Acetyl-CoA + ATP C10H12N5O13P3 + Bicarbonate => ADP C10H12N5O10P2 + Malonyl CoA C24H33N7O19P3S + H+ + Phosphate  (cytosol)

27. Malonyl-CoA-ACP transacylase (MCOATA), EC 2.3.1.-, 2.3.1.0, 2.3.1.39
   ACP + Malonyl CoA C24H33N7O19P3S <=> Malonyl-[acyl-carrier protein] + CoA  (cytosol)

28. Beta-ketoacyl-ACP synthase (KAS14), EC 2.3.1.-, 2.3.1.179, 2.3.1.180
   Acetyl-ACP + H+ + Malonyl-[acyl-carrier protein] => CO2 + ACP + Acetoacetyl-ACP  (cytosol)

29. Acetyl-CoA ACP transacylase (ACOATA), EC 2.3.1.-, 2.3.1.179, 2.3.1.180
   ACP + Acetyl-CoA <=> Acetyl-ACP + CoA  (cytosol)

30. Beta-ketoacyl-ACP synthase (2) (KAS15), EC 2.3.1.180
   Acetyl-CoA + H+ + Malonyl-[acyl-carrier protein] => CO2 + CoA + Acetoacetyl-ACP  (cytosol)

31. Malonyl-ACP decarboxylase (MACPD), EC 2.3.1, 4.1.1.87
   H+ + Malonyl-[acyl-carrier protein] => CO2 + Acetyl-ACP  (cytosol)

32. Acyl-CoA dehydrogenase (hexanoyl-CoA) (ACOAD2f), EC 1.3.99.3
   FAD + Hexanoyl-CoA (n-C6:0CoA) <=> FADH2 + Trans-Hex-2-enoyl-CoA  (cytosol)

33. Acyl-CoA dehydrogenase (decanoyl-CoA) (ACOAD4f), EC 1.3.99.3
   Decanoyl-CoA (n-C10:0CoA) + FAD <=> FADH2 + Trans-Dec-2-enoyl-CoA  (cytosol)

34. Acyl-CoA dehydrogenase (octadecanoyl-CoA) (ACOAD8f)
   FAD + Stearoyl-CoA (n-C18:0CoA) <=> FADH2 + Trans-Octadec-2-enoyl-CoA  (cytosol)

35. 3-cis-2-trans-enoyl-CoA isomerase (CTECOAI8), EC 5.3.3.8
   Octadecenoyl-CoA (n-C18:1CoA) <=> Trans-Octadec-2-enoyl-CoA  (cytosol)

36. 3-hydroxyacyl-CoA dehydrogenase (3-oxooctadecanoyl-CoA), peroxisomal (HACD8), EC 1.1.1.35
   3oodcoa + H+ + NADH <=> NAD+ + (S)-3-Hydroxyoctadecanoyl-CoA  (cytosol)